Brevibacterium casei S18 (Tharos-ux/miscoto_tp): Miscellaneous
Organism: Brevibacterium casei S18
3 reactions and 4 genes.

1. carboxylic acid dissociation, EC 4.2.1.1
   H2O + CO2 <=> H+ + Bicarbonate  (cytosol)
   Genes: g.25726.CDS.769

2. inorganic triphosphatase, EC 3.1.1.4
   H2O + triphosphate(5-) => H+ + phosphate + Diphosphate  (cytosol)

3. Peroxidase (multiple substrates), EC 1.11.1.7
   Hydrogen peroxide + methanol => 2 H2O + formaldehyde  (cytosol)
   Genes: g.25726.CDS.2819 or g.25726.CDS.845 or g.25726.CDS.2223 or g.25726.CDS.2819